Glycerophospholipid metabolism in Eggerthella lenta DSM 2243
Subsystem of 479437.5 (emmamglass/PATHGENN), a genome-scale metabolic model of Eggerthella lenta DSM 2243. It holds 12 reactions and 13 genes.
The model file names no subsystems; reactions are grouped by the subsystem or pathway that their identifiers have in BiGG, VMH, KEGG or MetaCyc, so a group may be only a fragment of its pathway.
The model names genes by KEGG entries, such as bcf:bcf_13095. These are probably homologs, not this organism's own genes.

1. Glycerophosphodiester phosphodiesterase (Glycerophosphoethanolamine) (rxn29959_c), EC 3.1.4.2, 3.1.4.46
   Glycerophosphoethanolamine + H2O → Glycerol-3-phosphate + Aminoethanol + H+  (cytosol)
   Genes: bcf:bcf_13095 or ele:Elen_2677

2. RXN-6841 (rxn28327_c), EC 1.1.5.3, 1.1.99.5
   FAD + Glycerol-3-phosphate ⇌ Glycerone-phosphate + FADH2  (cytosol)
   Genes: pcat:Pcatena_08940

3. 1.1.1.8-RXN (rxn37873_c), EC 1.1.1.94
   NAD + Glycerol-3-phosphate ⇌ NADH + H+ + Glycerone-phosphate  (cytosol)
   Genes: ele:Elen_1339

4. Glycerol-3-Phosphate Dehydrogenase (Nad(P)+)-(Nadp) (rxn31786_c), EC 1.1.1.94
   NADP + Glycerol-3-phosphate ⇌ NADPH + H+ + Glycerone-phosphate  (cytosol)
   Genes: ele:Elen_1339

5. CTP:sn-glycerol-3-phosphate cytidylyltransferase (rxn00621_c), EC 2.7.7.39
   CTP + Glycerol-3-phosphate → CDPglycerol + PPi  (cytosol)

6. Phosphatidylethanolamine phosphatidohydrolase (rxn06086_c), EC 3.1.4.4
   H2O + Phosphatidylethanolamine ⇌ H+ + Aminoethanol + 1,2-diacyl-sn-glycerol 3-phosphate  (cytosol)
   Genes: hoh:Hoch_3786

7. CTP:phosphatidate cytidyltransferase (rxn06043_c), EC 2.7.7.41
   CTP + 1,2-diacyl-sn-glycerol 3-phosphate ⇌ CDP-diacylglycerol + PPi  (cytosol)
   Genes: ele:Elen_2470

8. Cdp-Diacylglycerol:Phosphatidylglycerol 3-Phosphatidyltransferase (rxn06081_c), EC 2.7.8.-
   CDP-diacylglycerol + Phosphatidylglycerol ⇌ Cardiolipin + CMP + H+  (cytosol)
   Genes: ele:Elen_1576

9. cardiolipin synthase (rxn07267_c), EC 2.7.8.-
   2 Phosphatidylglycerol ⇌ Cardiolipin + Glycerol  (cytosol)
   Genes: anr:Ana3638_18280 or caba:SBC2_45820

10. Phosphatidylcholine phosphatidohydrolase (rxn05963_c), EC 3.1.4.4
   Lecithin + H2O ⇌ H+ + Choline + 1,2-diacyl-sn-glycerol 3-phosphate  (cytosol)
   Genes: hoh:Hoch_3786

11. Sn-Glycero-3-Phosphocholine Glycerophosphohydrolase (rxn33398_c), EC 3.1.4.2, 3.1.4.46
   Glycerophosphocholine + H2O → Choline + H+ + Glycerol-3-phosphate  (cytosol)
   Genes: bcf:bcf_13095 or ele:Elen_2677

12. Phsophatidyl-L-serine carboxy-lyase (rxn06090_c), EC 4.1.1.65
   H+ + ps_BS ⇌ Phosphatidylethanolamine + CO2  (cytosol)
   Genes: lst:LSS_02669 or laj:A0128_11655 or lwl:FHG68_12300 or lbl:LBL_1850

Genes: bcf:bcf_13095, ele:Elen_2677, ele:Elen_2470, anr:Ana3638_18280, caba:SBC2_45820, pcat:Pcatena_08940, lst:LSS_02669, laj:A0128_11655, lwl:FHG68_12300, lbl:LBL_1850, hoh:Hoch_3786, ele:Elen_1576, ele:Elen_1339